Carbon fixation pathways in prokaryotes in Rickettsia amblyommii (strain GAT-30V)
Subsystem of Path2Models BMID000000140648, a genome-scale metabolic model of Rickettsia amblyommii (strain GAT-30V). It holds 19 reactions and 24 genes.
The model assigns no subsystems; reactions are grouped by the KEGG pathway of their KEGG reaction, so a group may be only a fragment of its pathway. Arrows are two-way because the pipeline did not curate directions.

reaction | equation | compartment | EC | gene rule | PMID
MNXR4958_i: Succinate:CoA ligase (ADP-forming) | ADP + phosphate + succinyl-CoA(5-) ⇌ CoA + succinate(2-) + ATP | intracellular | 6.2.1.4, 6.2.1.5 | MCE_03875 or MCE_03880 | -
MNXR55430_i: Succinate:(acceptor) oxidoreductase | H(+) + succinate(2-) + FAD ⇌ H(+) + FADH2 + fumarate(2-) | intracellular | 1.3.5.1, 1.3.99.1 | MCE_00990 or MCE_01480 or MCE_01485 or MCE_01490 | -
MNXR2338_i: (S)-malate hydro-lyase (fumarate-forming) | H2O + fumarate(2-) ⇌ (S)-malate | intracellular | 4.2.1.2 | MCE_06610 | -
MNXR3464_i: (S)-malate:NAD+ oxidoreductase | H(+) + NADH(2-) + oxaloacetate ⇌ NAD(+) + (S)-malate | intracellular | 1.1.1.299, 1.1.1.37, 1.1.1.38 | MCE_03470 | -
MNXR14596_i: succinyl-CoA:malate CoA-transferase | succinyl-CoA(5-) + (S)-malate ⇌ (S)-malyl-CoA + succinate(2-) | intracellular | 2.8.3.- | MCE_03875 or MCE_03880 | -
MNXR2899_i: (S)-3-Hydroxybutanoyl-CoA:NAD+ oxidoreductase | H(+) + NADH(2-) + acetoacetyl-CoA(4-) ⇌ (S)-3-hydroxybutanoyl-CoA(4-) + NAD(+) | intracellular | 1.1.1.157, 1.1.1.211, 1.1.1.35 | MCE_04950 | -
MNXR1863_i: (S)-3-Hydroxybutanoyl-CoA hydro-lyase | H2O + crotonoyl-CoA(4-) ⇌ (S)-3-hydroxybutanoyl-CoA(4-) | intracellular | 4.2.1.-, 4.2.1.116, 4.2.1.17, 4.2.1.55 | MCE_04950 | -
MNXR30609_i: isocitrate hydro-lyase (cis-aconitate-forming) | H2O + cis-aconitate(3-) ⇌ isocitrate(3-) | intracellular | 4.2.1.3 | MCE_07765 | -
MNXR31729_i: Isocitrate:NADP+ oxidoreductase (decarboxylating) | CO(2) + 2-oxoglutarate + NADPH ⇌ NADP(+) + isocitrate(3-) | intracellular | 1.1.1.42 | MCE_02460 | -
MNXR3642_i: 5,10-methylenetetrahydrofolate:NADP+ oxidoreductase | (6R)-5,10-methylenetetrahydrofolate + NADP(+) ⇌ (6R)-5,10-methenyltetrahydrofolate + NADPH | intracellular | 1.5.1.5 | MCE_04110 | -
MNXR3641_i: 5,10-Methenyltetrahydrofolate 5-hydrolase (decyclizing) | H2O + (6R)-5,10-methenyltetrahydrofolate ⇌ H(+) + 10-formyltetrahydrofolate(2-) | intracellular | 3.5.4.9, 6.3.4.3 | MCE_04110 | -
MNXR443_i: citrate hydro-lyase (cis-aconitate-forming) | H2O + cis-aconitate(3-) ⇌ citrate | intracellular | 4.2.1.3, 4.2.1.4 | MCE_07765 | -
MNXR389_i: acetyl-CoA:oxaloacetate C-acetyltransferase [(pro-S)-carboxymethyl-forming, ADP-phosphorylating] | CoA + citrate + ATP ⇌ acetyl-CoA(4-) + oxaloacetate + ADP + phosphate | intracellular | 2.3.3.8, 4.1.3.6 | MCE_00120 | -
MNXR341_i: Acetyl-CoA:acetyl-CoA C-acetyltransferase | CoA + acetoacetyl-CoA(4-) ⇌ 2 acetyl-CoA(4-) | intracellular | 2.3.1.16, 2.3.1.9 | MCE_07270 | -
MNXR56605_i: pyruvate:ferredoxin 2-oxidoreductase (CoA-acetylating) | H(+) + CO(2) + reduced ferredoxin + acetyl-CoA(4-) ⇌ CoA + oxidized ferredoxin + pyruvate | intracellular | 1.2.7.-, 1.2.7.1 | MCE_02435 or MCE_02440 or MCE_04445 or MCE_05475 or MCE_07795 | -
MNXR3972_i: 2-oxoglutarate:ferredoxin oxidoreductase (decarboxylating) | 2 H(+) + CO(2) + 2 reduced ferredoxin + succinyl-CoA(5-) ⇌ CoA + 2 oxidized ferredoxin + 2-oxoglutarate | intracellular | 1.2.7.3 | MCE_01835 or MCE_01840 or MCE_05475 or MCE_07795 | -
MNXR4389_i: ATP:pyruvate,phosphate phosphotransferase | pyruvate + ATP + phosphate ⇌ H(+) + diphosphate(3-) + AMP + phosphoenolpyruvate | intracellular | 2.7.9.1 | MCE_04305 | -
MNXR4384_i: Propanoyl-CoA:carbon-dioxide ligase (ADP-forming) | H(+) + (S)-methylmalonyl-CoA(5-) + ADP + phosphate ⇌ ATP + bicarbonate + propionyl-CoA(4-) | intracellular | 6.4.1.3 | MCE_06300 or MCE_06305 | -
MNXR4458_i: 3-Hydroxypropionyl-CoA hydro-lyase | H2O + acryloyl-CoA(4-) ⇌ 3-hydroxypropanoyl-CoA(4-) | intracellular | 4.2.1.116, 4.2.1.17 | MCE_04950 | -